Reactions with no subsystem in Haemophilus influenzae (strain PittEE) (part 1 of 3)
Subsystem of Path2Models BMID000000142048, a genome-scale metabolic model of Haemophilus influenzae (strain PittEE). It holds 489 reactions and 317 genes.

reaction | equation | compartment | EC | gene rule | PMID
citrate oxaloacetate-lyase (forming acetate from the pro-S carboxymethyl group of citrate) | citrate <=> acetate + oxaloacetate | intracellular | 4.1.3.6 | CGSHiEE_03190 or CGSHiEE_03195 or CGSHiEE_03200 or MetaCyc_GJDD_613_MONOMER or MetaCyc_GJDD_614_MONOMER or MetaCyc_GJDD_615_MONOMER | -
O3-acetyl-L-serine:thiosulfate 2-amino-2-carboxyethyltransferase (reducing, L-cysteine-forming) | H(+) + thioredoxin + trioxidosulfanidosulfate(1-) + O-acetyl-L-serine zwitterion <=> thioredoxin disulfide + acetate + L-cysteine zwitterion + HSO(3)(-) | intracellular | 2.5.1.47, 2.5.1.49, 4.2.99.8 | CGSHiEE_06545 | -
MNXR20229_i | citrate + a [citrate-lyase] (acetyl form) <=> a [citrate-lyase] (citryl form) + acetate | intracellular | 2.8.3.10 | MetaCyc_GJDD_613_MONOMER or MetaCyc_GJDD_614_MONOMER or MetaCyc_GJDD_615_MONOMER | -
MNXR20228_i | oxaloacetate + a [citrate-lyase] (acetyl form) <=> a [citrate-lyase] (citryl form) | intracellular | 4.1.3.34 | MetaCyc_GJDD_613_MONOMER or MetaCyc_GJDD_614_MONOMER or MetaCyc_GJDD_615_MONOMER | -
MNXR20224_i | acetate + ATP + a [citrate-lyase] (thiol form) <=> diphosphate(3-) + AMP + a [citrate-lyase] (acetyl form) | intracellular | 6.2.1.22 | MetaCyc_GJDD_612_MONOMER | -
MNXR19391_i | S-acetylphosphopantotheine(2-) + a [citrate-lyase] (thiol form) <=> D-pantetheine 4'-phosphate + a [citrate-lyase] (acetyl form) | intracellular | 2.3.1.49 | - | -
MNXR20227_i | 6 H2O + a [citrate-lyase] (acetyl form) <=> 6 acetate + a [citrate-lyase] (thiol form) | intracellular | 3.1.2.16 | - | -
MNXR62394_i | H2O + pyruvate + L-glutamine residue <=> CO(2) + an ubiquinol + acetate | intracellular | 1.2.5.1 | MetaCyc_GJDD_758_MONOMER | -
MNXR63940_i | nitrite + H2O + L-glutamine residue <=> an ubiquinol + nitrate | intracellular | 1.7.99.4 | MetaCyc_GJDD_240_MONOMER or MetaCyc_GJDD_242_MONOMER | -
MNXR63948_i | (S)-dihydroorotate + L-glutamine residue <=> an ubiquinol + orotate | intracellular | 1.3.5.2, 1.3.99.11 | MetaCyc_GJDD_873_MONOMER or MetaCyc_GJDD_894_MONOMER | -
MNXR64189_i | succinate(2-) + L-glutamine residue <=> an ubiquinol + fumarate(2-) | intracellular | 1.3.5.1 | MetaCyc_GJDD_1453_MONOMER | -
MNXR63900_i | L-glutamine residue + sn-glycerol 3-phosphate(2-) <=> an ubiquinol + glycerone phosphate | intracellular | 1.1.5.3 | MetaCyc_GJDD_1625_MONOMER or MetaCyc_GJDD_1627_MONOMER | -
MNXR21689_i | fluoroacetaldehyde + glycerone phosphate <=> 5-fluoro-5-deoxy-d-ribulose-1-phosphate | intracellular | - | - | -
MNXR21688_i | 5-fluoro-5-deoxy-D-ribose-1-phosphate <=> 5-fluoro-5-deoxy-d-ribulose-1-phosphate | intracellular | 5.3.1.- | - | -
MNXR55516_i | Ubiquinone-8 + sn-glycerol 3-phosphate(2-) <=> ubiquinol-8 + glycerone phosphate | intracellular | 1.1.5.3, 1.1.99.5 | MetaCyc_GJDD_1625_MONOMER or MetaCyc_GJDD_1627_MONOMER or MetaCyc_GJDD_1623_MONOMER or MetaCyc_GJDD_1624_MONOMER | -
MNXR49865_i | glycerone phosphate + an electron-transfer-related quinol <=> an electron-transfer-related quinone + sn-glycerol 3-phosphate(2-) | intracellular | 1.1.5.3 | MetaCyc_GJDD_1625_MONOMER or MetaCyc_GJDD_1627_MONOMER or MetaCyc_GJDD_1623_MONOMER or MetaCyc_GJDD_1624_MONOMER | -
MNXR49244_i | pyruvate + an electron-transfer-related quinol <=> an electron-transfer-related quinone + (R)-lactate | intracellular | 1.1.5.- | MetaCyc_GJDD_741_MONOMER | -
RXN-13805 | hexadecanedioyl-CoA: C37H60N7O19P3S + sn-glycerol 3-phosphate(2-) <=> CoA + 1-C16:0-DCA-2-LPA: C19H35O9P | intracellular | - | MetaCyc_GJDD_331_MONOMER or MetaCyc_GJDD_1543_MONOMER or MetaCyc_GJDD_1544_MONOMER | -
acyl-ACP:sn-glycerol-3-phosphate 1-O-acyltransferase | sn-glycerol 3-phosphate(2-) + acyl-[acyl-carrier protein] <=> 1-acyl-sn-glycerol 3-phosphate + holo-[acyl-carrier protein] | intracellular | 2.3.1.15 | MetaCyc_GJDD_331_MONOMER or MetaCyc_GJDD_1543_MONOMER or MetaCyc_GJDD_1544_MONOMER | -
acyl-ACP:1-acyl-sn-glycerol-3-phosphate 2-O-acyltransferase | a 1,2-diacylglycerol-3-phosphate + holo-[acyl-carrier protein] <=> 1-acyl-sn-glycerol 3-phosphate + acyl-[acyl-carrier protein] | intracellular | 2.3.1.51 | MetaCyc_GJDD_1557_MONOMER | -
MNXR63931_i | a 1,2-diacylglycerol-3-phosphate + holo-[acyl-carrier protein] <=> 1-acyl-sn-glycerol 3-phosphate + a 2,3,4-saturated fatty acyl-[acp] | intracellular | 2.3.1.51 | - | -
MNXR36837_i | CO(2) + a 3-oxoacyl-[acp] + holo-[acyl-carrier protein] <=> a 2,3,4-saturated fatty acyl-[acp] + a malonyl-[acp] | intracellular | 2.3.1.41 | MetaCyc_GJDD_470_MONOMER or MetaCyc_GJDD_471_MONOMER or MetaCyc_GJDD_990_MONOMER | -
MNXR20330_i | H(+) + NADH(2-) + a trans-2-enoyl-[acyl-carrier protein] <=> a 2,3,4-saturated fatty acyl-[acp] + NAD(+) | intracellular | 1.3.1.9 | - | -
MNXR20331_i | H(+) + a trans-2-enoyl-[acyl-carrier protein] + NADPH <=> NADP(+) + a 2,3,4-saturated fatty acyl-[acp] | intracellular | 1.3.1.10 | - | -
MNXR6836_i | H(+) + D-mannuronate + NADPH <=> D-mannonate + NADP(+) | intracellular | 1.1.1.131 | MetaCyc_GJDD_589_MONOMER | -
MNXR37188_i | H(+) + NADH(2-) + keto-D-fructuronate <=> D-mannonate + NAD(+) | intracellular | 1.1.1.57 | - | -
pyruvate:NAD+ 2-oxidoreductase (CoA-acetylating) | CoA + pyruvate + NAD(+) <=> NADH(2-) + CO(2) + acetyl-CoA(4-) | intracellular | 1.2.1.-, 1.2.1.51, 1.2.4.1, 1.8.1.4, 2.3.1.12 | CGSHiEE_02440 or CGSHiEE_03895 or CGSHiEE_03900 or CGSHiEE_03905 or MetaCyc_GJDD_758_MONOMER | -
Acetyl-CoA:carbon-dioxide ligase (ADP-forming) | acetyl-CoA(4-) + Carboxybiotin-carboxyl-carrier protein <=> malonyl-CoA(5-) + Holo-[carboxylase] | intracellular | 6.4.1.2 | CGSHiEE_00965 or CGSHiEE_04050 or CGSHiEE_07100 or CGSHiEE_07105 | -
biotin-carboxyl-carrier-protein:carbon-dioxide ligase (ADP-forming) | ATP + bicarbonate + Holo-[carboxylase] <=> Carboxybiotin-carboxyl-carrier protein + ADP + phosphate | intracellular | 6.3.4.14 | CGSHiEE_07100 or CGSHiEE_00965 or CGSHiEE_04050 or CGSHiEE_07105 | -
MNXR19372_i | CoA + a ribosomal protein-N-acetyl-L-alanine <=> acetyl-CoA(4-) + a ribosomal protein-L-alanine | intracellular | 2.3.1.128 | MetaCyc_GJDD_626_MONOMER | -
MNXR61851_i | CoA + acetoacetyl-CoA <=> 2 acetyl-CoA(4-) | intracellular | 2.3.1.9 | - | -
MNXR61852_i | H(+) + ADP + phosphate + malonyl-CoA <=> acetyl-CoA(4-) + ATP + bicarbonate | intracellular | 6.4.1.2 | MetaCyc_GJDD_181_MONOMER or MetaCyc_GJDD_782_MONOMER or MetaCyc_GJDD_1313_MONOMER or MetaCyc_GJDD_1314_MONOMER | -
MNXR6776_i | oxaloacetate + phosphate <=> bicarbonate + phosphoenolpyruvate | intracellular | 4.1.1.31 | MetaCyc_GJDD_1095_MONOMER or MetaCyc_GJDD_1105_MONOMER | -
MNXR20175_i | H(+) + a carboxylated-biotinylated [BCCP dimer] + ADP + phosphate <=> ATP + bicarbonate + a biotinylated [BCCP dimer] | intracellular | 6.3.4.14 | - | -
R07641 | 2 H(+) + carbamoyl phosphate(2-) + 2 ADP + phosphate <=> NH4(+) + 2 ATP + bicarbonate | intracellular | 6.3.4.16, 6.3.5.5 | - | -
Cystathionine L-homocysteine-lyase (deaminating) | H2O + cystathionine <=> homocysteine zwitterion + NH4(+) + pyruvate | intracellular | 4.4.1.8 | CGSHiEE_02660 or CGSHiEE_06520 | -
MNXR62931_i | H(+) + 2-iminoacetate + H2O <=> NH4(+) + glyoxylate | intracellular | 1.4.3.19 | - | -
MNXR3074_i | D-threo-isocitrate(3-) <=> succinate(2-) + glyoxylate | intracellular | 4.1.3.1 | - | -
succinate:acceptor oxidoreductase | AH2 + fumarate(2-) <=> succinate(2-) + an oxidized electron acceptor | intracellular | 1.3.99.1 | CGSHiEE_07885 or CGSHiEE_07890 or CGSHiEE_07895 or CGSHiEE_07900 or MetaCyc_GJDD_1455_MONOMER or MetaCyc_GJDD_1456_MONOMER or MetaCyc_GJDD_1453_MONOMER or MetaCyc_GJDD_1454_MONOMER | -
formate:acceptor oxidoreductase | H(+) + formate + an oxidized electron acceptor <=> CO(2) + AH2 | intracellular | 1.1.99.33 | MetaCyc_GJDD_628_MONOMER or MetaCyc_GJDD_629_MONOMER | -
MNXR57578_i | 2 H(+) + 2-iminoacetate + 5'-deoxyadenosine + L-methionine zwitterion + 4-methylphenol + an oxidized electron acceptor <=> S-adenosyl-L-methionine + AH2 + L-tyrosine zwitterion | intracellular | 4.1.99.19 | - | -
MNXR63289_i | H(+) + 2-acetyllactate + an oxidized electron acceptor <=> CO(2) + butane-2,3-dione + AH2 | intracellular | - | - | -
MNXR62680_i | AH2 + (2E)-3-[(3aS,4S,5R,7aS)-5-hydroxy-7a-methyl-1-oxo-octahydro-1H-inden-4-yl]prop-2-enoyl-CoA <=> 5-hydroxy-3-[(3aS,4S,5R,7aS)-7a-methyl-1,5-dioxo-octahydro-1H-inden-4-yl]propanoyl-CoA + an oxidized electron acceptor | intracellular | 1.3.99.- | - | -
MNXR22342_i | H(+) + NADPH + 3-[(3aS,4S,7aS)-7a-methyl-1,5-dioxo-octahydro-1H-inden-4-yl]propanoyl-CoA <=> 5-hydroxy-3-[(3aS,4S,5R,7aS)-7a-methyl-1,5-dioxo-octahydro-1H-inden-4-yl]propanoyl-CoA + NADP(+) | intracellular | 1.1.1.145 | - | -
MNXR62989_i | H(+) + NADPH + 3-oxo-docosapentaenoyl-CoA <=> NADP(+) + 3-hydroxy-docosapentaenoyl-CoA | intracellular | 1.1.1.100 | MetaCyc_GJDD_472_MONOMER | -
MNXR23861_i | H(+) + NADPH + an acetoacetyl-[acp] <=> NADP(+) + a (R)-3-hydroxybutanoyl-[acp] | intracellular | 1.1.1.100 | MetaCyc_GJDD_472_MONOMER | -
MNXR20006_i | H2O + a crotonyl-[acp] <=> a (R)-3-hydroxybutanoyl-[acp] | intracellular | 4.2.1.59 | - | -
MNXR62733_i | H(+) + NADPH + 3-oxo-eicosatrienoyl-CoA <=> NADP(+) + 3-hydroxy-eicosatrienoyl-CoA | intracellular | 1.1.1.100 | MetaCyc_GJDD_472_MONOMER | -
MNXR64086_i | H(+) + a cis-delta17-3-oxo-C36:1-[acp] + NADPH <=> a cis-delta17-3-hydroxyC36:1-[acp] + NADP(+) | intracellular | 1.1.1.100 | MetaCyc_GJDD_472_MONOMER | -
MNXR23864_i | H(+) + NADPH + a 3-oxo-hexanoyl-[acp] <=> an (R)-3-hydroxyhexanoyl-[acp] + NADP(+) | intracellular | 1.1.1.100 | MetaCyc_GJDD_472_MONOMER | -
MNXR23865_i | H2O + a trans hex-2-enoyl-[acp] <=> an (R)-3-hydroxyhexanoyl-[acp] | intracellular | 4.2.1.59 | - | -
MNXR20969_i | H(+) + a 3-oxo-cis-Δ9-hexadecenoyl-[acp] + NADPH <=> a 3R-hydroxy cis Δ9-hexadecenoyl-[acp] + NADP(+) | intracellular | 1.1.1.100 | MetaCyc_GJDD_472_MONOMER | -
MNXR20970_i | a 3R-hydroxy cis Δ9-hexadecenoyl-[acp] <=> a trans-Δ3-cis-Δ9-hexadecenoyl-[acp] + H2O | intracellular | 4.2.1.59 | - | -
MNXR20971_i | H(+) + a trans-Δ3-cis-Δ9-hexadecenoyl-[acp] + NADPH <=> NADP(+) + a palmitoleoyl-[acp] | intracellular | 1.3.1.10 | - | -
MNXR37224_i | (KDO)2-(palmitoleoyl)-lipid IVA + holo-[acyl-carrier protein] <=> a palmitoleoyl-[acp] + (KDO)2-lipid IVA | intracellular | 2.3.1.- | - | -
MNXR36778_i | a 3-oxo-cis-vaccenoyl-[acp] + CO(2) + holo-[acyl-carrier protein] <=> a palmitoleoyl-[acp] + a malonyl-[acp] | intracellular | 2.3.1.179 | - | -
MNXR37888_i | H2O + a palmitoleoyl-[acp] <=> H(+) + holo-[acyl-carrier protein] + palmitoleate | intracellular | 3.1.2.14 | - | -
MNXR63989_i | an octanoyl-[acp] + lipoylprotein <=> a [lipoyl-carrier protein] N6-octanoyl-L-lysine + holo-[acyl-carrier protein] | intracellular | 2.3.1.181 | MetaCyc_GJDD_610_MONOMER | -
MNXR63990_i | 2 5'-deoxyadenosine + 2 L-methionine zwitterion + a [lipoyl-carrier protein] N6-lipoyl-L-lysine <=> 2 S-adenosyl-L-methionine + a [lipoyl-carrier protein] N6-octanoyl-L-lysine + 2 hydrogen sulfide | intracellular | 2.8.1.8 | MetaCyc_GJDD_611_MONOMER | -
MNXR63877_i | ATP + octanoate + lipoylprotein <=> diphosphate(3-) + AMP + a [lipoyl-carrier protein] N6-octanoyl-L-lysine | intracellular | - | - | -
MNXR61616_i | 2 H(+) + a citrate lyase apo-[acyl-carrier protein] + 2'-(5''-triphosphoribosyl)-3'-dephospho-CoA <=> diphosphate(3-) + a citrate lyase holo-[acyl-carrier protein] | intracellular | 2.7.7.61 | MetaCyc_GJDD_616_MONOMER | -
MNXR14612_i | diphosphate(3-) + RNA <=> RNA + ribonucleoside triphosphate | intracellular | 2.7.7.48, 2.7.7.6 | MetaCyc_GJDD_76_MONOMER or MetaCyc_GJDD_77_MONOMER or MetaCyc_GJDD_638_MONOMER or MetaCyc_GJDD_640_MONOMER or MetaCyc_GJDD_1486_MONOMER | -
MNXR17217_i | RNA + ribonucleoside diphosphate <=> RNA + phosphate | intracellular | 2.7.7.56, 2.7.7.8 | MetaCyc_GJDD_364_MONOMER or MetaCyc_GJDD_1063_MONOMER or MetaCyc_GJDD_323_MONOMER | -
MNXR61660_i | RNA + H2O <=> a 3' phosphooligonucleotide + nucleoside 3'-phosphate | intracellular | 3.1.27.1, 3.1.27.5 | MetaCyc_GJDD_263_MONOMER or MetaCyc_GJDD_824_MONOMER | -
Nucleoside-2',3'-cyclic-phosphate 3'-nucleotidohydrolase | H2O + a nucleoside 2',3'-cyclic phosphate <=> H(+) + nucleoside 3'-phosphate | intracellular | 3.1.4.16 | MetaCyc_GJDD_1063_MONOMER or MetaCyc_GJDD_3_MONOMER or MetaCyc_GJDD_4_MONOMER | -
2'-Deoxyribonucleoside triphosphate:oxydized-thioredoxin 2'-oxidoreductase | thioredoxin + ribonucleoside triphosphate <=> thioredoxin disulfide + H2O + 2'-deoxyribonucleoside triphosphate | intracellular | 1.17.4.2 | MetaCyc_GJDD_562_MONOMER or MetaCyc_GJDD_565_MONOMER | -
Deoxynucleoside triphosphate:DNA deoxynucleotidyltransferase | 2'-deoxyribonucleoside triphosphate + DNA <=> diphosphate(3-) + DNA | intracellular | 2.7.7.31, 2.7.7.49, 2.7.7.7 | MetaCyc_GJDD_490_MONOMER or MetaCyc_GJDD_867_MONOMER or MetaCyc_GJDD_1368_MONOMER or MetaCyc_GJDD_1369_MONOMER or MetaCyc_GJDD_1433_MONOMER or MetaCyc_GJDD_1439_MONOMER or MetaCyc_GJDD_132_MONOMER or MetaCyc_GJDD_753_MONOMER or MetaCyc_GJDD_1294_MONOMER | -
MNXR36846_i | DNA <=> DNA + a nucleoside monophosphate | intracellular | 3.1.11.2 | MetaCyc_GJDD_597_MONOMER or MetaCyc_GJDD_601_MONOMER | -
MNXR38004_i | a nucleoside monophosphate <=> mutated tRNA | intracellular | 3.1.13.1 | MetaCyc_GJDD_660_MONOMER | -
MNXR36848_i | a nucleoside monophosphate <=> RNase II degradation substrate mRNA | intracellular | 3.1.13.1 | MetaCyc_GJDD_263_MONOMER or MetaCyc_GJDD_824_MONOMER or MetaCyc_GJDD_660_MONOMER | -
MNXR38002_i | a tRNA precursor with a short 3' extension <=> an uncharged tRNA + a nucleoside monophosphate | intracellular | 3.1.13.5 | MetaCyc_GJDD_195_MONOMER | -
MNXR24308_i | a tRNA precursor with a 5' extension <=> a single-stranded RNA + an uncharged tRNA | intracellular | 3.1.26.5 | MetaCyc_GJDD_263_MONOMER or MetaCyc_GJDD_824_MONOMER or MetaCyc_GJDD_1288_MONOMER | -
MNXR19663_i | RNase III mRNA processing substrate <=> RNase III processing product mRNA + 2 a single-stranded RNA | intracellular | 3.1.26.3 | MetaCyc_GJDD_263_MONOMER or MetaCyc_GJDD_824_MONOMER or MetaCyc_GJDD_623_MONOMER | -
MNXR19665_i | a tRNA precursor with a 5' extension and a short 3' extension <=> a single-stranded RNA + a tRNA precursor with a short 3' extension | intracellular | 3.1.26.5 | MetaCyc_GJDD_263_MONOMER or MetaCyc_GJDD_824_MONOMER or MetaCyc_GJDD_1288_MONOMER | -
MNXR19661_i | RNase E degradation substrate mRNA <=> a single-stranded RNA | intracellular | 3.1.26.12 | MetaCyc_GJDD_263_MONOMER or MetaCyc_GJDD_824_MONOMER | -
MNXR24321_i | RNase E mRNA processing substrate <=> RNase E processing product mRNA + a single-stranded RNA | intracellular | 3.1.26.12 | MetaCyc_GJDD_263_MONOMER or MetaCyc_GJDD_824_MONOMER | -
MNXR24322_i | 5S rRNA + 2 a single-stranded RNA <=> 9S rRNA | intracellular | 3.1.26.12 | MetaCyc_GJDD_263_MONOMER or MetaCyc_GJDD_824_MONOMER | -
MNXR24323_i | RNase G degradation substrate mRNA <=> 2 a single-stranded RNA | intracellular | 3.1.26.12 | MetaCyc_GJDD_263_MONOMER or MetaCyc_GJDD_824_MONOMER | -
MNXR38000_i | ribonucleoside diphosphate + an uncharged tRNA <=> a tRNA precursor with a short 3' extension + phosphate | intracellular | 2.7.7.56 | MetaCyc_GJDD_1063_MONOMER or MetaCyc_GJDD_323_MONOMER | -
MNXR61640_i | a nucleoside monophosphate + polynucleotide <=> a tRNA precursor | intracellular | 3.1.13.5 | MetaCyc_GJDD_195_MONOMER | -
MNXR24844_i | ATP + a tRNA precursor + 2 CTP(3-) <=> 3 diphosphate(3-) + a tRNA containing a 3' CCA end | intracellular | 2.7.7.72 | MetaCyc_GJDD_1063_MONOMER | -
MNXR63935_i | Dimethylallyl diphosphate + polynucleotide <=> diphosphate(3-) + a tRNA containing N6-dimethylallyladenosine | intracellular | 2.5.1.75 | MetaCyc_GJDD_568_MONOMER | -
diphosphate phosphohydrolase | H(+) + 2 phosphate <=> diphosphate(3-) + H2O | intracellular | 3.6.1.1 | MetaCyc_GJDD_496_MONOMER | -
MNXR3900_i | H2O + dATP <=> H(+) + diphosphate(3-) + dAMP | intracellular | 3.6.1.- | MetaCyc_GJDD_276_MONOMER | -
MNXR20176_i | a biotinylated [BCCP monomer] + diphosphate(3-) + AMP <=> a [biotin-carboxyl-carrier protein monomer] + ATP + biotin | intracellular | 6.3.4.15 | MetaCyc_GJDD_373_MONOMER | -
MNXR49040_i | H(+) + biotin + 2 5'-deoxyadenosine + 2 L-methionine zwitterion + an unsulfurated sulfur acceptor <=> dethiobiotin(1-) + 2 S-adenosyl-L-methionine + S-sulfanyl-[acceptor] | intracellular | 2.8.1.6 | MetaCyc_GJDD_1280_MONOMER | -
MNXR49860_i | H(+) + S-adenosyl-L-homocysteine + 5'-deoxyadenosine + L-methionine zwitterion + an unsulfurated sulfur acceptor + 2-methylthio-N-6-isopentyl adenosine-37 tRNA <=> 2 S-adenosyl-L-methionine + N-6-isopentyl adenosine-37 tRNA + S-sulfanyl-[acceptor] | intracellular | 2.8.1.- | MetaCyc_GJDD_618_MONOMER | -
MNXR49618_i | an L-cysteine desulfurase + S-sulfanyl-[acceptor] <=> an [L-cysteine desulfurase]-S-sulfanyl-L-cysteine + a sulfur acceptor | intracellular | - | MetaCyc_GJDD_209_MONOMER | -
MNXR24160_i | L-cysteine zwitterion + an L-cysteine desulfurase <=> L-alanine zwitterion + an [L-cysteine desulfurase]-S-sulfanyl-L-cysteine | intracellular | 2.8.1.7 | MetaCyc_GJDD_209_MONOMER | -
MNXR22265_i | AMP + an L-cysteine desulfurase + a thiocarboxy-adenylated-[ThiS-Protein] <=> an [L-cysteine desulfurase]-S-sulfanyl-L-cysteine + a carboxy-adenylated-[ThiS sulfur-carrier protein] | intracellular | - | - | -
MNXR22178_i | a carboxy-adenylated small subunit of molybdopterin synthase + an [L-cysteine desulfurase]-S-sulfanyl-L-cysteine <=> a thiocarboxylated small subunit of molybdopterin synthase + AMP + an L-cysteine desulfurase | intracellular | 2.8.1.11 | - | -
MNXR63500_i | 2 a small subunit of molybdopterin synthase + molybdopterin(3-) <=> 2 a thiocarboxylated small subunit of molybdopterin synthase + precursor Z + H2O | intracellular | 2.8.1.12 | MetaCyc_GJDD_717_MONOMER or MetaCyc_GJDD_720_MONOMER | -
MNXR9544_i | diphosphate(3-) + precursor Z <=> GTP | intracellular | 4.1.99.18 | MetaCyc_GJDD_715_MONOMER | -
MNXR24016_i | a ThiI sulfur-carrier protein + AMP + a thiocarboxy-adenylated-[ThiS-Protein] <=> a [ThiI sulfur-carrier protein]-S-sulfanylcysteine + a carboxy-adenylated-[ThiS sulfur-carrier protein] | intracellular | - | - | -
MNXR49832_i | L-cysteine zwitterion + a [ThiI sulfur-carrier protein]-L-cysteine <=> a [ThiI sulfur-carrier protein]-S-sulfanylcysteine + L-alanine zwitterion | intracellular | 2.8.1.7 | MetaCyc_GJDD_209_MONOMER | -
MNXR62633_i | H(+) + L-cysteine zwitterion + a sulfur acceptor <=> L-alanine zwitterion + S-sulfanyl-[acceptor] | intracellular | 2.8.1.7 | MetaCyc_GJDD_209_MONOMER | -
MNXR37414_i | H(+) + a pimelyl-[acp] + L-alanine zwitterion <=> 8-amino-7-oxononanoic acid zwitterion + CO(2) + holo-[acyl-carrier protein] | intracellular | 2.3.1.47 | MetaCyc_GJDD_1006_MONOMER | -
MNXR37201_i | holo-[acyl-carrier protein] + Kdo2-lipid A(6-) <=> (KDO)2-(lauroyl)-lipid IVA + a myristoyl-[acp] | intracellular | 2.3.1.- | MetaCyc_GJDD_431_MONOMER | -
MNXR37202_i | (KDO)2-(palmitoleoyl-myristoyl)-lipid A + holo-[acyl-carrier protein] <=> a myristoyl-[acp] + (KDO)2-(palmitoleoyl)-lipid IVA | intracellular | 2.3.1.- | MetaCyc_GJDD_431_MONOMER | -
MNXR63797_i | H(+) + a myristoyl-[acp] + malonyl-CoA <=> CoA + CO(2) + a 3-oxo-palmitoyl-[acp] | intracellular | 2.3.1.41 | MetaCyc_GJDD_470_MONOMER or MetaCyc_GJDD_471_MONOMER or MetaCyc_GJDD_990_MONOMER | -
MNXR23882_i | H(+) + NADPH + a 3-oxo-palmitoyl-[acp] <=> an (R)-3-hydroxypalmitoyl-[acp] + NADP(+) | intracellular | 1.1.1.100 | - | -
MNXR20008_i | H2O + a trans hexadecenoyl-[acp] <=> an (R)-3-hydroxypalmitoyl-[acp] | intracellular | 4.2.1.59 | - | -
MNXR62742_i | H(+) + NADPH + a 3-oxo-docosapentaenoyl [acp] <=> NADP(+) + 3R-hydroxy-docosapentaenoyl [acp] | intracellular | 1.1.1.100 | MetaCyc_GJDD_472_MONOMER | -
MNXR64056_i | H(+) + a cis,cis-delta7,25-3-oxo-C44:2-[acp] + NADPH <=> a cis,cis-delta7,25-3-hydroxyC44:2-[acp] + NADP(+) | intracellular | 1.1.1.100 | MetaCyc_GJDD_472_MONOMER | -
MNXR64080_i | H(+) + a cis-delta5-3-oxo-C24:1-[acp] + NADPH <=> a cis-delta5-3-hydroxyC24:1-[acp] + NADP(+) | intracellular | 1.1.1.100 | MetaCyc_GJDD_472_MONOMER | -
MNXR23932_i | H(+) + a 3-oxo-stearoyl-[acp] + NADPH <=> a (R)-3-hydroxystearoyl-[acp] + NADP(+) | intracellular | 1.1.1.100 | MetaCyc_GJDD_472_MONOMER | -
MNXR23933_i | a trans-octadec-2-enoyl-[acp] + H2O <=> a (R)-3-hydroxystearoyl-[acp] | intracellular | 4.2.1.59 | - | -
MNXR64017_i | H(+) + a cis,cis-delta15,33-3-oxo-C52:2-[acp] + NADPH <=> a cis,cis-delta15,33-3-hydroxy C52:2-[acp] + NADP(+) | intracellular | 1.1.1.100 | MetaCyc_GJDD_472_MONOMER | -
protein-dithiol:NADP+ oxidoreductase | H(+) + [protein]-disulfide + NADPH <=> [protein]-dithiol + NADP(+) | intracellular | 1.8.1.8 | MetaCyc_GJDD_1404_MONOMER | -
MNXR64024_i | H(+) + a cis,cis-delta5,23-3-oxo-C42:2-[acp] + NADPH <=> a cis,cis-delta5,23-3-hydroxyC42:2-[acp] + NADP(+) | intracellular | 1.1.1.100 | MetaCyc_GJDD_472_MONOMER | -
MNXR24442_i | NADPH + a 3-oxo-behenoyl-[acp] <=> NADP(+) + a (R)-3-hydroxybehenoyl-[acp] | intracellular | 1.1.1.100 | MetaCyc_GJDD_472_MONOMER | -
MNXR19616_i | H(+) + NADPH + a 3-oxoacyl-[acp] <=> NADP(+) + a (3R)-3-hydroxyacyl-[acyl-carrier protein] | intracellular | 1.1.1.100 | MetaCyc_GJDD_472_MONOMER | -
MNXR19611_i | H2O + a trans-2-enoyl-[acyl-carrier protein] <=> a (3R)-3-hydroxyacyl-[acyl-carrier protein] | intracellular | 4.2.1.59 | - | -
MNXR21510_i | H(+) + a 3-oxo-pimelyl-[acp] methyl ester + NADPH <=> a 3R-hydroxypimelyl-[acp] methyl ester + NADP(+) | intracellular | 1.1.1.100 | - | -
MNXR21511_i | a 3R-hydroxypimelyl-[acp] methyl ester <=> an enoylpimelyl-[acp] methyl ester + H2O | intracellular | 4.2.1.59 | - | -
MNXR21512_i | H(+) + an enoylpimelyl-[acp] methyl ester + NADPH <=> a pimelyl-[acp] methyl ester + NADP(+) | intracellular | 1.3.1.10 | - | -
MNXR21513_i | H(+) + a pimelyl-[acp] + methanol <=> a pimelyl-[acp] methyl ester + H2O | intracellular | 3.1.1.85 | - | -
MNXR64040_i | H(+) + a cis,cis-delta7,19-3-oxo-C38:2-[acp] + NADPH <=> a cis,cis-delta7,19-3-hydroxyC38:2-[acp] + NADP(+) | intracellular | 1.1.1.100 | MetaCyc_GJDD_472_MONOMER | -
MNXR64074_i | H(+) + a cis,cis-delta21,39-3-oxo-C58:2-[acp] + NADPH <=> a cis,cis-delta21,39-3-hydroxyC58:2-[acp] + NADP(+) | intracellular | 1.1.1.100 | MetaCyc_GJDD_472_MONOMER | -
MNXR64085_i | H(+) + a cis,cis-delta11,29-3-oxo-C48:2-[acp] + NADPH <=> a cis,cis-delta11,29-3-hydroxy C48:2-[acp] + NADP(+) | intracellular | 1.1.1.100 | MetaCyc_GJDD_472_MONOMER | -
MNXR64091_i | H(+) + a cis,cis-delta19,31-3-oxo-C50:2-[acp] + NADPH <=> a cis,cis-delta19,31-3-hydroxyC50:2-[acp] + NADP(+) | intracellular | 1.1.1.100 | MetaCyc_GJDD_472_MONOMER | -
MNXR20965_i | H(+) + a 3-oxo-cis-Δ7-tetradecenoyl-[acp] + NADPH <=> a 3R-hydroxy cis Δ7-tetradecenoyl-[acp] + NADP(+) | intracellular | 1.1.1.100 | MetaCyc_GJDD_472_MONOMER | -
MNXR20966_i | a 3R-hydroxy cis Δ7-tetradecenoyl-[acp] <=> a trans-Δ3-cis-Δ7-tetradecenoyl-[acp] + H2O | intracellular | 4.2.1.59 | - | -
MNXR20967_i | H(+) + a trans-Δ3-cis-Δ7-tetradecenoyl-[acp] + NADPH <=> a cis-Δ7-tetradecenoyl-[acp] + NADP(+) | intracellular | 1.3.1.10 | - | -
MNXR37316_i | a 3-oxo-cis-Δ9-hexadecenoyl-[acp] + CO(2) + holo-[acyl-carrier protein] <=> a cis-Δ7-tetradecenoyl-[acp] + a malonyl-[acp] | intracellular | 2.3.1.41 | MetaCyc_GJDD_470_MONOMER or MetaCyc_GJDD_471_MONOMER or MetaCyc_GJDD_990_MONOMER | -
MNXR62388_i | a 3-oxo-glutaryl-[acp] methyl ester + CoA + CO(2) <=> a malonyl-[acp] + malonyl-CoA methyl ester | intracellular | 2.3.1.180 | - | -
MNXR37884_i | CO(2) + a 3-oxo-myristoyl-[acp] + holo-[acyl-carrier protein] <=> a dodecanoyl-[acp] + a malonyl-[acp] | intracellular | 2.3.1.41 | MetaCyc_GJDD_470_MONOMER or MetaCyc_GJDD_471_MONOMER or MetaCyc_GJDD_990_MONOMER | -
MNXR37881_i | CO(2) + a 3-oxo-octanoyl-[acp] + holo-[acyl-carrier protein] <=> a malonyl-[acp] + a hexanoyl-[acp] | intracellular | 2.3.1.41 | MetaCyc_GJDD_470_MONOMER or MetaCyc_GJDD_471_MONOMER or MetaCyc_GJDD_990_MONOMER | -
MNXR24531_i | CoA + CO(2) + a 3-oxo-behenoyl-[acp] <=> icosanoyl-CoA(4-) + a malonyl-[acp] | intracellular | 2.3.1.41 | MetaCyc_GJDD_470_MONOMER or MetaCyc_GJDD_471_MONOMER or MetaCyc_GJDD_990_MONOMER | -
MNXR37882_i | CO(2) + a 3-oxo-decanoyl-[acp] + holo-[acyl-carrier protein] <=> an octanoyl-[acp] + a malonyl-[acp] | intracellular | 2.3.1.41 | MetaCyc_GJDD_470_MONOMER or MetaCyc_GJDD_471_MONOMER or MetaCyc_GJDD_990_MONOMER | -
MNXR63794_i | H(+) + an octanoyl-[acp] + malonyl-CoA <=> CoA + CO(2) + a 3-oxo-decanoyl-[acp] | intracellular | 2.3.1.41 | MetaCyc_GJDD_470_MONOMER or MetaCyc_GJDD_471_MONOMER or MetaCyc_GJDD_990_MONOMER | -
MNXR23871_i | H(+) + NADPH + a 3-oxo-decanoyl-[acp] <=> NADP(+) + an (R)-3-hydroxydecanoyl-[acp] | intracellular | 1.1.1.100 | - | -
MNXR20342_i | H2O + a trans-Δ2-decenoyl-[acp] <=> an (R)-3-hydroxydecanoyl-[acp] | intracellular | 4.2.1.59 | MetaCyc_GJDD_949_MONOMER | -
MNXR23892_i | H(+) + a 3-oxo-cis-vaccenoyl-[acp] + NADPH <=> a (R)-3-hydroxy-cis-vaccenoyl-[acp] + NADP(+) | intracellular | 1.1.1.100 | - | -
MNXR23893_i | a (R)-3-hydroxy-cis-vaccenoyl-[acp] <=> a cis-vaccen-2-enoyl-[acp] + H2O | intracellular | 4.2.1.59 | - | -
MNXR23894_i | H(+) + a cis-vaccen-2-enoyl-[acp] + NADPH <=> a cis-vaccenoyl-[acp] + NADP(+) | intracellular | - | - | -
MNXR37890_i | H(+) + cis-vaccenate + holo-[acyl-carrier protein] <=> a cis-vaccenoyl-[acp] + H2O | intracellular | 3.1.2.14 | - | -
MNXR64031_i | H(+) + a cis,cis-delta13,25-3-oxo-C44:2-[acp] + NADPH <=> a cis,cis-delta13,25-3-hydroxyC44:2-[acp] + NADP(+) | intracellular | 1.1.1.100 | MetaCyc_GJDD_472_MONOMER | -
MNXR64012_i | H(+) + a cis-delta19-3-oxo-C38:1-[acp] + NADPH <=> a cis-delta19-3-hydroxyC38:1-[acp] + NADP(+) | intracellular | 1.1.1.100 | - | -
MNXR64043_i | H(+) + a cis-delta21-3-oxo-C40:1-[acp] + NADPH <=> a cis-delta21-3-hydroxyC40:1-[acp] + NADP(+) | intracellular | 1.1.1.100 | - | -
MNXR64021_i | H(+) + a cis-delta11-3-oxo-C30:1-[acp] + NADPH <=> a cis-delta11-3-hydroxyC30:1-[acp] + NADP(+) | intracellular | 1.1.1.100 | - | -
MNXR64035_i | H(+) + a cis-delta9-3-oxo-C28:1-[acp] + NADPH <=> a cis-delta9-3-hydroxyC28:1-[acp] + NADP(+) | intracellular | 1.1.1.100 | - | -
MNXR64079_i | H(+) + a cis,cis-delta17,29-3-oxo-C48:2-[acp] + NADPH <=> a cis,cis-delta17,29-3-hydroxyC48:2-[acp] + NADP(+) | intracellular | 1.1.1.100 | MetaCyc_GJDD_472_MONOMER | -
MNXR21506_i | H(+) + a 3-oxo-glutaryl-[acp] methyl ester + NADPH <=> a 3R-hydroxyglutaryl-[acp] methyl ester + NADP(+) | intracellular | 1.1.1.100 | - | -
MNXR21507_i | a 3R-hydroxyglutaryl-[acp] methyl ester <=> an enoylglutaryl-[acp] methyl ester + H2O | intracellular | 4.2.1.59 | - | -
MNXR21508_i | H(+) + an enoylglutaryl-[acp] methyl ester + NADPH <=> a glutaryl-[acp] methyl ester + NADP(+) | intracellular | 1.3.1.10 | - | -
MNXR37413_i | a 3-oxo-pimelyl-[acp] methyl ester + CO(2) + holo-[acyl-carrier protein] <=> a glutaryl-[acp] methyl ester + a malonyl-[acp] | intracellular | 2.3.1.41 | MetaCyc_GJDD_470_MONOMER or MetaCyc_GJDD_471_MONOMER or MetaCyc_GJDD_990_MONOMER | -
MNXR37883_i | CO(2) + a 3-oxo-dodecanoyl-[acp] + holo-[acyl-carrier protein] <=> a decanoyl-[acp] + a malonyl-[acp] | intracellular | 2.3.1.41 | MetaCyc_GJDD_470_MONOMER or MetaCyc_GJDD_471_MONOMER or MetaCyc_GJDD_990_MONOMER | -
MNXR63795_i | H(+) + a decanoyl-[acp] + malonyl-CoA <=> CoA + CO(2) + a 3-oxo-dodecanoyl-[acp] | intracellular | 2.3.1.41 | MetaCyc_GJDD_470_MONOMER or MetaCyc_GJDD_471_MONOMER or MetaCyc_GJDD_990_MONOMER | -
MNXR23874_i | H(+) + NADPH + a 3-oxo-dodecanoyl-[acp] <=> a (R)-3-hydroxydodecanoyl-[acp] + NADP(+) | intracellular | 1.1.1.100 | - | -
MNXR23875_i | H2O + a trans dodec-2-enoyl-[acp] <=> a (R)-3-hydroxydodecanoyl-[acp] | intracellular | 4.2.1.59 | - | -
MNXR23888_i | H(+) + a 3-oxo-petroslinoyl-[acp] + NADPH <=> a (R)-3-hydroxypetroselinoyl-[acp] + NADP(+) | intracellular | 1.1.1.100 | - | -
MNXR64039_i | H(+) + a cis-delta13-3-oxo-C32:1-[acp] + NADPH <=> a cis-delta13-3-hydroxyC32:1-[acp] + NADP(+) | intracellular | 1.1.1.100 | - | -
MNXR64051_i | H(+) + a cis-delta15-3-oxo-C34:1-[acp] + NADPH <=> a cis-delta15-3-hydroxyC34:1-[acp] + NADP(+) | intracellular | 1.1.1.100 | - | -
MNXR64059_i | H(+) + a cis,cis-delta19,37-3-oxo-C56:2-[acp] + NADPH <=> a cis,cis-delta19,37-3-hydroxy-C56:2-[acp] + NADP(+) | intracellular | 1.1.1.100 | MetaCyc_GJDD_472_MONOMER | -
MNXR64065_i | H(+) + a cis,cis-delta15,27-3-oxo-C46:2-[acp] + NADPH <=> a cis,cis-delta15,27-3-hydroxyC46:2-[acp] + NADP(+) | intracellular | 1.1.1.100 | MetaCyc_GJDD_472_MONOMER | -
MNXR64073_i | H(+) + a cis,cis-delta9,27-3-oxo-C46:2-[acp] + NADPH <=> a cis,cis-delta9,27-3-hydroxyC46:2-[acp] + NADP(+) | intracellular | 1.1.1.100 | MetaCyc_GJDD_472_MONOMER | -
MNXR64052_i | H(+) + a cis-delta7-3-oxo-C26:1-[acp] + NADPH <=> a cis-delta7-3-hydroxyC26:1-[acp] + NADP(+) | intracellular | 1.1.1.100 | - | -
MNXR23878_i | H(+) + NADPH + a 3-oxo-myristoyl-[acp] <=> NADP(+) + an (3R)-3-hydroxymyristoyl-[acp] | intracellular | 1.1.1.100 | - | -
MNXR38095_i | UDP-N-acetyl-alpha-D-glucosamine(2-) + an (3R)-3-hydroxymyristoyl-[acp] <=> UDP-3-O-[(3R)-3-hydroxytetradecanoyl]-N-acetyl-alpha-D-glucosamine + holo-[acyl-carrier protein] | intracellular | 2.3.1.129 | MetaCyc_GJDD_1258_MONOMER or MetaCyc_GJDD_1272_MONOMER | -
MNXR38007_i | 1-palmitoyl-sn-glycerol 3-phosphate + a palmitoyl-[acp] <=> dipalmitoyl phosphatidate + holo-[acyl-carrier protein] | intracellular | 2.3.1.51 | - | -
MNXR38093_i | H(+) + UDP-2,3-bis(3-hydroxytetradecanoyl)-D-glucosamine(2-) + holo-[acyl-carrier protein] <=> UDP-3-O-[(3R)-3-hydroxytetradecanoyl]-D-glucosamine(1-) + an (3R)-3-hydroxymyristoyl-[acp] | intracellular | 2.3.1.191 | MetaCyc_GJDD_1376_MONOMER | -
MNXR23879_i | H2O + a trans tetradec-2-enoyl-[acp] <=> an (3R)-3-hydroxymyristoyl-[acp] | intracellular | 4.2.1.59 | MetaCyc_GJDD_1257_MONOMER | -
MNXR64018_i | a cis-delta19-C38:1-[acp] + a malonyl-[acp] <=> a cis-delta21-3-oxo-C40:1-[acp] + CO(2) + holo-[acyl-carrier protein] | intracellular | 2.3.1.41 | MetaCyc_GJDD_470_MONOMER or MetaCyc_GJDD_471_MONOMER or MetaCyc_GJDD_990_MONOMER | -
RXN3O-1803 | a palmitoyl-[acp] + a malonyl-[acp] <=> a 3-oxo-stearoyl-[acp] + CO(2) + holo-[acyl-carrier protein] | intracellular | - | MetaCyc_GJDD_470_MONOMER or MetaCyc_GJDD_471_MONOMER or MetaCyc_GJDD_990_MONOMER | -
MNXR63788_i | H(+) + a palmitoyl-[acp] + malonyl-CoA <=> a 3-oxo-stearoyl-[acp] + CoA + CO(2) | intracellular | 2.3.1.41 | MetaCyc_GJDD_470_MONOMER or MetaCyc_GJDD_471_MONOMER or MetaCyc_GJDD_990_MONOMER | -
2-Oxoglutarate dehydrogenase complex | CoA + 2-oxoglutarate + NAD(+) <=> NADH(2-) + CO(2) + succinyl-CoA(5-) | intracellular | 1.2.1.52, 1.2.4.2, 1.8.1.4, 2.3.1.61 | CGSHiEE_03740 or CGSHiEE_03745 or CGSHiEE_03895 | -